One subsystem of AGORA 1.03 Lactobacillus hilgardii ATCC 8290, a genome-scale metabolic model of Lactobacillus hilgardii ATCC 8290: 5 reactions and 5 genes.

reaction | equation | compartment | EC | gene rule | PMID
Hydroxymethylglutaryl CoA synthase | CoA + H+ + Hydroxymethylglutaryl-CoA <-> Acetoacetyl-CoA + Acetyl-CoA + H2O | cytosol | 2.3.3.10 | 525327.3.peg.1244 | -
Mevalonate Kinase (ATP) Cytosol | ATP + (R)-mevalonate -> (R)-5-phosphonatomevalonate(3-) + ADP + H+ | cytosol | - | 525327.3.peg.1353 | -
Phosphomevalonate Kinase, Cytosol | (R)-5-phosphonatomevalonate(3-) + ATP -> (R)-5-Diphosphomevalonate + ADP | cytosol | - | 525327.3.peg.1351 | -
Diphosphomevalonate Decarboxylase, Cytosol | (R)-5-Diphosphomevalonate + ATP -> ADP + CO2 + Isopentenyl diphosphate + phosphate | cytosol | - | 525327.3.peg.1352 | -
Isopentenyl-Diphosphate D-Isomerase | Isopentenyl diphosphate <-> Dimethylallyl diphosphate | cytosol | 5.3.3.2 | 525327.3.peg.1350 | -

Subsystem: Squalene and cholesterol synthesis